Serinicoccus-marinus (paromita98/RECONSTRUCTION-OF-GENOME-SCALE-METABOLIC-MODEL): L-isoleucine degradation II
Organism: Serinicoccus marinus
21 reactions and 3 genes.

reaction | equation | compartment | EC | gene rule | PMID
rxn00543_c0: Ethanol:NAD+ oxidoreductase | NAD + Ethanol ⇌ H+ + NADH + Acetaldehyde | cytosol | 1.1.1.1 | - | -
rxn00763_c0: Glycerol:NAD+ oxidoreductase | NAD + Glycerol ⇌ H+ + NADH + D-Glyceraldehyde | cytosol | 1.1.1.21, 1.1.1.139 | NZ_CP043808_1_1669640_1670455 or NZ_CP043808_1_2818949_2818134 | -
rxn00806_c0: L-Leucine:2-oxoglutarate aminotransferase | 2-Oxoglutarate + L-Leucine ⇌ L-Glutamate + 4MOP | cytosol | 2.6.1.42 | NZ_CP043808_1_712920_713936 | -
rxn00903_c0: L-Valine:2-oxoglutarate aminotransferase | 2-Oxoglutarate + L-Valine ⇌ L-Glutamate + 3-Methyl-2-oxobutanoate | cytosol | 2.6.1.42 | NZ_CP043808_1_712920_713936 | -
rxn01575_c0: L-Isoleucine:2-oxoglutarate aminotransferase | 2-Oxoglutarate + L-Isoleucine ⇌ L-Glutamate + 3MOP | cytosol | 2.6.1.42 | NZ_CP043808_1_712920_713936 | -
rxn02748_c0: (3S)-3-Methyl-2-oxopentanoate carboxy-lyase | H+ + 3MOP → CO2 + 2-Methylbutanal | cytosol | 4.1.1.72 | - | -
rxn01530_c0: Retinol:NAD+ oxidoreductase | NAD + Retinol ⇌ H+ + NADH + Retinal | cytosol | 1.1.1.1 | - | -
rxn01710_c0: Propane-1,3-diol:NAD+ 1-oxidoreductase | H+ + NADH + Propanal ⇌ NAD + Optal | cytosol | 1.1.1.1 | - | -
rxn01902_c0: Phenylethylalcohol:NAD+ oxidoreductase | NAD + 2-phenylethanol ⇌ H+ + NADH + alpha-Tolualdehyde | cytosol | 1.1.1.1 | - | -
rxn02996_c0: 4-Hydroxyphenylethanol:NAD+ oxidoreductase | NAD + Tyrosol ⇌ H+ + NADH + 4-Hydroxyphenylacetaldehyde | cytosol | 1.1.1.1 | - | -
rxn03282_c0: rxn03282 | NAD + 5beta-Cholestane-3alpha,7alpha,26-triol ⇌ H+ + NADH + 3alpha,7alpha-Dihydroxy-5beta-cholestan-26-al | cytosol | 1.1.1.1 | - | -
rxn03333_c0: 3,4-Dihydroxyphenylethyleneglycol:NAD+ oxidoreductase | NAD + 3,4-Dihydroxyphenylethyleneglycol ⇌ H+ + NADH + 3,4-Dihydroxymandelaldehyde | cytosol | 1.1.1.1 | - | -
rxn03955_c0: 3-Methylbutanol:NAD(P) oxidoreductase | NAD + Isoamyl alcohol ⇌ H+ + NADH + 3-Methylbutanal | cytosol | 1.1.1.1 | - | -
rxn04726_c0: 1-hydroxymethylnaphthalene:NAD+ oxidoreductase | NAD + 1-Naphthalenemethanol ⇌ H+ + NADH + 1-Naphthaldehyde | cytosol | 1.1.1.1 | - | -
rxn04736_c0: (2-naphthyl)methanol:NAD+ oxidoreductase | NAD + (2-Naphthyl)methanol ⇌ H+ + NADH + 2-Naphthaldehyde | cytosol | 1.1.1.1 | - | -
rxn04908_c0: Trichloroethanol:NAD+ oxidoreductase | H+ + NADH + Chloral hydrate → H2O + NAD + Trichloroethanol | cytosol | 1.1.1.1 | - | -
rxn11809_c0: alcophosphamide:NAD+ oxidoreductase | H+ + NADH + Aldophosphamide ⇌ NAD + Alcophosphamide | cytosol | 1.1.1.1 | - | -
rxn11834_c0: 2-phenyl-1,3-propanediol monocarbamate:NAD+ oxidoreductase | NAD + 2-Phenyl-1,3-propanediol monocarbamate ⇌ H+ + NADH + 3-Carbamoyl-2-phenylpropionaldehyde | cytosol | 1.1.1.1 | - | -
rxn11838_c0: 4-hydroxy-5-phenyltetrahydro-1,3-oxazin-2-one:NAD+ oxidoreductase | NAD + 4-Hydroxy-5-phenyltetrahydro-1,3-oxazin-2-one ⇌ H+ + NADH + 5-Phenyl-1,3-oxazinane-2,4-dione | cytosol | 1.1.1.1 | - | -
rxn14054_c0: trans-3-Chloro-2-propene-1-ol:NAD+ oxidoreductase | NAD + trans-3-Chloro-2-propene-1-ol ⇌ H+ + NADH + 3-Chloroallyl aldehyde | cytosol | 1.1.1.1 | - | -
rxn14089_c0: cis-3-Chloro-2-propene-1-ol:NAD+ oxidoreductase | NAD + cis-3-Chloro-2-propene-1-ol ⇌ H+ + NADH + cis-3-Chloroallyl aldehyde | cytosol | 1.1.1.1 | - | -